One subsystem of A_shahii (behzadk/ParaGEM), a genome-scale metabolic model of an organism or community that the file does not name: 5 reactions and 6 genes.
The model file names no subsystems; reactions are grouped by the subsystem or pathway that their identifiers have in BiGG, VMH, KEGG or MetaCyc, so a group may be only a fragment of its pathway.

1. Fumarate reductase / succinate dehydrogenase (irreversible) (periplasmic, membrane potential dissipating)
   Menaquinone 8 [cytosol] + Succinate [cytosol] + 2 H+ [periplasm] → Fumarate [cytosol] + 2 H+ [cytosol] + Menaquinol 8 [cytosol]
   Genes: CBK65251_1 and CBK65252_1 and CBK65253_1

2. Glycerol-3-phosphate dehydrogenase (FAD), EC 1.1.99.5
   FAD + Glycerol 3-phosphate → Dihydroxyacetone phosphate + FADH2  (cytosol)
   Genes: CBK64321_1

3. Isobutyryl-CoA mutase, EC 5.4.99.13
   Butanoyl-CoA ⇌ Isobutyryl-CoA  (cytosol)

4. Inositol 2-dehydrogenase, EC 1.1.1.18
   Myo-Inositol + NAD+ → H+ + NADH + 2-Inosose  (cytosol)
   Genes: CBK64428_1

5. Pyruvate,phosphate dikinase., EC 2.7.9.1
   ATP + Phosphate + Pyruvate → AMP + H+ + Phosphoenolpyruvate + Diphosphate  (cytosol)
   Genes: CBK63784_1

Subsystem: Central Metabolism